One subsystem of P3_A12 (Mvgnu/glyclact), a genome-scale metabolic model of an organism or community that the file does not name: 20 reactions and 21 genes.
The model file names no subsystems; reactions are grouped by the subsystem or pathway that their identifiers have in BiGG, VMH, KEGG or MetaCyc, so a group may be only a fragment of its pathway.

reaction | equation | compartment | EC | gene rule | PMID
3-deoxy-D-arabino-heptulosonate 7-phosphate synthetase | D-Erythrose 4-phosphate + H2O + Phosphoenolpyruvate => 2-Dehydro-3-deoxy-D-arabino-heptonate 7-phosphate + Phosphate | cytosol | 2.5.1.54 | GMKJHAEL_00452 or GMKJHAEL_01246 | -
3-dehydroquinate synthase | 2-Dehydro-3-deoxy-D-arabino-heptonate 7-phosphate => 3-Dehydroquinate + Phosphate | cytosol | 4.2.3.4 | GMKJHAEL_00930 | -
3-dehydroquinate dehydratase, irreversible | 3-Dehydroquinate => 3-Dehydroshikimate + H2O | cytosol | 4.2.1.10 | GMKJHAEL_00811 or GMKJHAEL_01793 | -
Shikimate dehydrogenase | 3-Dehydroshikimate + H+ + NADPH <=> NADP+ + Shikimate | cytosol | 1.1.1.25, 1.1.1.282 | GMKJHAEL_00931 | -
Shikimate kinase | ATP + Shikimate => ADP + H+ + Shikimate 5-phosphate | cytosol | 2.7.1.71 | GMKJHAEL_00915 | -
3-phosphoshikimate 1-carboxyvinyltransferase | Phosphoenolpyruvate + Shikimate 5-phosphate <=> 5-O-(1-Carboxyvinyl)-3-phosphoshikimate + Phosphate | cytosol | 2.5.1.19 | GMKJHAEL_00916 | -
Chorismate synthase | 5-O-(1-Carboxyvinyl)-3-phosphoshikimate => Chorismate + Phosphate | cytosol | 4.2.3.5 | GMKJHAEL_00925 | -
Anthranilate synthase | Chorismate + L-Glutamine => Anthranilate + L-Glutamate + H+ + Pyruvate | cytosol | 4.1.3.27 | GMKJHAEL_01737 and GMKJHAEL_01738 | -
Anthranilate phosphoribosyltransferase | Anthranilate + 5-Phospho-alpha-D-ribose 1-diphosphate => Diphosphate + N-(5-Phospho-D-ribosyl)anthranilate | cytosol | 2.4.2.18 | GMKJHAEL_01736 | -
Phosphoribosylanthranilate isomerase (irreversible) | N-(5-Phospho-D-ribosyl)anthranilate => 1-(2-Carboxyphenylamino)-1-deoxy-D-ribulose 5-phosphate | cytosol | 5.3.1.24 | GMKJHAEL_01734 | -
Indole-3-glycerol-phosphate synthase | 1-(2-Carboxyphenylamino)-1-deoxy-D-ribulose 5-phosphate + H+ => C'-(3-Indolyl)-glycerol 3-phosphate + CO2 + H2O | cytosol | 4.1.1.48 | GMKJHAEL_01735 | -
Tryptophan synthase (indoleglycerol phosphate) | C'-(3-Indolyl)-glycerol 3-phosphate + L-Serine => Glyceraldehyde 3-phosphate + H2O + L-Tryptophan | cytosol | 4.2.1.20 | GMKJHAEL_01731 and GMKJHAEL_01732 | -
Tryptophanase (L-tryptophan) | H2O + L-Tryptophan <=> Indole + Ammonium + Pyruvate | cytosol | 4.1.99.1 | - | -
Tryptophan synthase (indole) | Indole + L-Serine => H2O + L-Tryptophan | cytosol | 4.2.1.122, 4.2.1.20 | GMKJHAEL_01731 and GMKJHAEL_01732 | -
Phenylalanine transaminase | 2-Oxoglutarate + L-Phenylalanine <=> L-Glutamate + Phenylpyruvate | cytosol | 2.6.1.1, 2.6.1.5, 2.6.1.57, 2.6.1.9 | GMKJHAEL_01128 | -
Tyrosine transaminase | 2-Oxoglutarate + L-Tyrosine <=> 3-(4-Hydroxyphenyl)pyruvate + L-Glutamate | cytosol | 2.6.1.1, 2.6.1.5, 2.6.1.57, 2.6.1.9 | GMKJHAEL_01128 | -
Chorismate mutase | Chorismate => Prephenate | cytosol | 5.4.99.5 | GMKJHAEL_02076 | -
Prephenate dehydrogenase | NAD+ + Prephenate => 3-(4-Hydroxyphenyl)pyruvate + CO2 + NADH | cytosol | 1.3.1.12 | GMKJHAEL_00917 | -
Prephenate dehydratase | H+ + Prephenate => CO2 + H2O + Phenylpyruvate | cytosol | 4.2.1.51, 4.2.1.91 | GMKJHAEL_00914 | -
Indole 3 pyruvate decarboxylase | H+ + Indolepyruvate <=> CO2 + Indole 3 acetaldehyde | cytosol | 4.1.1.43, 4.1.1.74 | GMKJHAEL_01308 | -

Subsystem: Tyrosine, Tryptophan, and Phenylalanine Metabolism